Xenobiotics metabolism in Cutibacterium acnes HL005PA4
Subsystem of AGORA2 Cutibacterium acnes HL005PA4, a genome-scale metabolic model of Cutibacterium acnes HL005PA4, version 2.01. It holds 37 reactions and 27 genes.

1. alcophosphamide:NAD+ oxidoreductase
   Aldophosphamide + H+ + NADH <=> Alcophosphamide + NAD+  (cytosol)
   Genes: HMPREF9597_RS06315 or HMPREF9597_RS05170 or WP_002520084.1 or WP_002515577.1 or HMPREF9597_RS08760 or HMPREF9597_RS09505

2. 2-carboxybenzaldehyde dehydrogenase
   H2O + NAD+ + o-Formylbenzoic acid <=> 2 H+ + NADH + Phthalate  (cytosol)
   Genes: WP_002517116.1 or HMPREF9597_RS07375

3. 2-Hydroxy-6-oxo-6-(2-carboxyphenyl)-hexa-2,4-dienoate hydrolase
   2-Hydroxy-6-oxo-6-(2-carboxyphenyl)-hexa-2,4-dienoate + H2O <=> H+ + 2-Oxopent-4-enoate + Phthalate  (cytosol)
   Genes: HMPREF9597_RS06920

4. 2-Hydroxy-6-oxo-(2-aminophenyl)-hexa-2,4-dienoate benzoylhydrolase
   2-Hydroxy-6-oxo-(2-aminophenyl)-hexa-2,4-dienoate + H2O <=> anthranilate + H+ + 2-Oxopent-4-enoate  (cytosol)
   Genes: HMPREF9597_RS06920

5. 2-Hydroxy-6-oxo-octa-2,4-dienoate acylhydrolase
   2-Hydroxy-6-oxo-octa-2,4-dienoate + H2O <=> H+ + 2-Oxopent-4-enoate + Propionate  (cytosol)
   Genes: HMPREF9597_RS06920

6. cis-1,2-dihydronaphthalene-1,2-diol:NAD+ 1,2-oxidoreductase
   cis-1,2-Dihydroxy-1,2-dihydro-8-methylnaphthalene + NAD+ <=> 1,2-Dihydroxy-8-methylnaphthalene + H+ + NADH  (cytosol)
   Genes: WP_002524792.1

7. Acetyl-CoA:chloramphenicol O3-acetyltransferase
   Acetyl-CoA + Chloramphenicol <=> Chloramphenicol 3-acetate + CoA  (cytosol)
   Genes: HMPREF9597_RS05900

8. cis-1,2-dihydronaphthalene-1,2-diol:NAD+ 1,2-oxidoreductase
   cis-1,2-Dihydroxy-1,2-dihydro-7-hydroxymethylnaphthalene + NAD+ <=> 1,2-Dihydroxy-7-hydroxymethylnaphthalene + H+ + NADH  (cytosol)
   Genes: WP_002524792.1

9. cis-1,2-dihydronaphthalene-1,2-diol:NAD+ 1,2-oxidoreductase
   cis-1,2-Dihydronaphthalene-1,2-diol + NAD+ <=> Naphthalene-1,2-Diol + H+ + NADH  (cytosol)
   Genes: WP_002524792.1

10. cis-3-Chloro-2-propene-1-ol:NAD+ oxidoreductase
   cis-3-Chloro-2-propene-1-ol + NAD+ <=> cis-3-Chloroallyl aldehyde + H+ + NADH  (cytosol)
   Genes: HMPREF9597_RS05170 or HMPREF9597_RS06315 or HMPREF9597_RS09505 or HMPREF9597_RS08760 or WP_002515577.1 or WP_002520084.1

11. Cyromazine hydrolase
   Cyclopropylmelamine + H2O + H+ <=> N-Cyclopropylammeline + Ammonium  (cytosol)
   Genes: HMPREF9597_RS10385

12. N-Cyclopropylammeline Hydrolase
   N-Cyclopropylammeline + H2O + H+ <=> N-Cyclopropylammelide + Ammonium  (cytosol)
   Genes: HMPREF9597_RS10385

13. N-Cyclopropylammelide Hydrolase
   N-Cyclopropylammelide + H2O + H+ <=> Cyanuric acid + Cyclopropylamine  (cytosol)
   Genes: HMPREF9597_RS10385

14. Dichloromethane chloride-lyase (chloride-hydrolysing)
   Dichloromethane + H2O <=> 2 Hydrochloric Acid + formaldehyde  (cytosol)
   Genes: HMPREF9597_RS07930

15. formaldehyde:NAD+ oxidoreductase (mycothiol-formylating)
   formaldehyde + Mycothiol + NAD+ <=> H+ + NADH + S-Formylmycothiol  (cytosol)
   Genes: HMPREF9597_RS07375 or WP_002517116.1

16. 5-deoxy-5-fluorocytidine aminohydrolase
   5-Deoxy-5-fluorocytidine + H2O + H+ <=> 5-Deoxy-5-fluorouridine + Ammonium  (cytosol)
   Genes: HMPREF9597_RS00370

17. 2,6-dioxo-6-phenylhexanoate:NADP+ delta2-oxidoreductase
   2,6-Dioxo-6-phenylhexanoate + NADP+ <=> 2,6-Dioxo-6-phenylhexa-3-enoate + H+ + NADPH  (cytosol)
   Genes: HMPREF9597_RS05820

18. 5-fluorouridine monophosphate:diphosphate phospho-alpha-D-ribosyl-transferase
   5-Fluorouracil + H+ + 5-Phospho-alpha-D-ribose 1-diphosphate <=> 5-Fluorouridine monophosphate + Diphosphate  (cytosol)
   Genes: WP_002515373.1 or WP_002519427.1 or HMPREF9597_RS10495

19. ATP:guanidinoethyyl-methyl-phosphate phosphotransferase
   ATP + Guanidinoethyl methyl phosphate <=> ADP + H+ + N-Phosphoguanidinoethyl methyl phosphate  (cytosol)
   Genes: HMPREF9597_RS07265

20. 3-(hydroxyamino)phenol hydroxymutase
   3-Hydroxyaminophenol <=> Aminohydroquinone  (cytosol)
   Genes: WP_002524539.1

21. Trichloroethanol:NAD+ Oxidoreductase, EC 1.1.1.1
   Chloral Hydrate + H+ + NADH => Trichloroethanol + H2O + NAD+  (cytosol)
   Genes: HMPREF9597_RS05170 or HMPREF9597_RS06315 or HMPREF9597_RS09505 or HMPREF9597_RS08760 or WP_002520084.1 or WP_002515577.1

22. 4-Hydroxymethylsalicylaldehyde: NAD+ Oxidoreductase
   2-Hydroxy-4-hydroxymethyl-benzaldehyde + H2O + NAD+ <=> 4-Hydroxymethylsalicylate + 2 H+ + NADH  (cytosol)
   Genes: HMPREF9597_RS07375 or WP_002517116.1

23. 1-Hydroxy-2-naphthaldehyde: NAD+ Oxidoreductase
   1-Hydroxy-2-naphthaldehyde + H2O + NAD+ <=> 1-Hydroxy-2-naphthoate + 2 H+ + NADH  (cytosol)
   Genes: WP_002517116.1 or HMPREF9597_RS07375

24. 4-hydroxy-5-phenyltetrahydro-1,3-oxazin-2-one:NAD+ oxidoreductase
   4-Hydroxy-5-phenyltetrahydro-1,3-oxazin-2-one + NAD+ <=> 5-Phenyl-1,3-oxazinane-2,4-dione + H+ + NADH  (cytosol)
   Genes: HMPREF9597_RS05170 or HMPREF9597_RS06315 or HMPREF9597_RS09505 or WP_002520084.1 or WP_002515577.1 or HMPREF9597_RS08760

25. 4-Isopropenyl-2-oxy-cyclohexanecarboxyl-CoA Hydrolase
   4-Isopropenyl-2-ketocyclohexane-1-carboxyl-CoA + H2O <=> 3-Isopropenylpimelyl-CoA + H+  (cytosol)
   Genes: HMPREF9597_RS06920

26. ATP:5-methyldeoxycytidine-5-phosphate phosphotransferase
   ATP + Deoxy-5-methylcytidylate <=> 5-Methyldeoxycytidine diphosphate + ADP  (cytosol)
   Genes: WP_002519292.1

27. 3-Methylsalicylaldehyde: NAD+ Oxidoreductase
   H2O + 2-Hydroxy-3-methylbenzaldehyde + NAD+ <=> 3-Methylsalicylate + 2 H+ + NADH  (cytosol)
   Genes: WP_002517116.1 or HMPREF9597_RS07375

28. 1-Naphthaldehyde: NAD+ Oxidoreductase
   1-Naphthaldehyde + H2O + NAD+ <=> alpha-Naphthoic acid + 2 H+ + NADH  (cytosol)
   Genes: WP_002517116.1 or HMPREF9597_RS07375

29. 2-Naphthaldehyde: NAD+ Oxidoreductase
   2-Naphthaldehyde + H2O + NAD+ <=> beta-Naphthoic acid + 2 H+ + NADH  (cytosol)
   Genes: HMPREF9597_RS07375 or WP_002517116.1

30. 6-oxocyclohex-1-ene-1-carbonyl-CoA hydrolase (decyclizing)
   6-Ketoxycyclohex-1-ene-1-carboxyl-CoA + 2 H2O <=> 3-Hydroxypimelyl-CoA + H+  (cytosol)
   Genes: HMPREF9597_RS06920

31. 6-Oxo-2-hydroxy-7-(4-chlorophenyl)-3,8,8-trichloroocta-2E,4E,7E-trienoate hydrolase
   6-Oxo-2-hydroxy-7-(4-chlorophenyl)-3,8,8-trichloroocta-2E,4E,7E- trienoate + H2O <=> 2-(4-Chlorophenyl)-3,3-dichloropropenoate + H+ + 2-Hydroxy-3-chloropenta-2,4-dienoate  (cytosol)
   Genes: HMPREF9597_RS06920

32. Pentanamide amidohydrolase
   H2O + Pentanamide <=> Valeric Acid + Ammonium  (cytosol)
   Genes: WP_002524674.1 or WP_002513006.1

33. 2-phenyl-1,3-propanediol monocarbamate:NAD+ oxidoreductase
   2-Phenyl-1,3-propanediol monocarbamate + NAD+ <=> 3-Carbamoyl-2-phenylpropionaldehyde + H+ + NADH  (cytosol)
   Genes: HMPREF9597_RS08760 or WP_002515577.1 or WP_002520084.1 or HMPREF9597_RS09505 or HMPREF9597_RS06315 or HMPREF9597_RS05170

34. Styrene-oxide isomerase
   Styrene oxide <=> phenylacetaldehyde  (cytosol)
   Genes: WP_002515075.1

35. trans-3-Chloro-2-propene-1-ol:NAD+ oxidoreductase
   NAD+ + trans-3-Chloro-2-propene-1-ol <=> H+ + NADH + trans-3-Chloroallyl aldehyde  (cytosol)
   Genes: HMPREF9597_RS06315 or HMPREF9597_RS05170 or HMPREF9597_RS08760 or WP_002515577.1 or WP_002520084.1 or HMPREF9597_RS09505

36. 6-thioinosine 5-monophosphate:NAD+ oxidoreductase
   6-Thioinosine 5-monophosphate + H2O + NAD+ <=> 6-Thioxanthine 5-monophosphate + H+ + NADH  (cytosol)
   Genes: WP_002525125.1

37. ATP:viomycin O-phosphotransferase
   ATP + Viomycin <=> ADP + H+ + O-Phosphoviomycin  (cytosol)
   Genes: WP_002547662.1 or WP_002522165.1